L-threonine degradation I in an organism or community that the file does not name
Subsystem of 376_genome (pavan-kumar-s/community_modelling), a genome-scale metabolic model of an organism or community that the file does not name. It holds 3 reactions and 3 genes.

1. L-serine ammonia-lyase (rxn00165_c0), EC 4.3.1.17, 4.2.1.13
   L-Serine → Pyruvate + NH3  (cytosol)

2. propanoyl-CoA:phosphate propanoyltransferase (rxn00670_c0), EC 2.3.1.222
   Phosphate + Propionyl-CoA ⇌ CoA + Propionyl phosphate  (cytosol)
   Genes: NODE_1_1241459_1242451

3. ATP:branched-chain-fatty-acid 1-phosphotransferase (rxn02812_c0), EC 2.7.2.7, 2.7.2.1, 2.7.2.15, 2.7.2.14
   H+ + ATP + Isobutyrate ⇌ ADP + 2-Methylpropionyl phosphate  (cytosol)
   Genes: NODE_1_1242516_1243712 or NODE_9_33394_32336